Cardiolipin Biosynthesis CL(20:3(11Z,14Z,17Z)/18:1(9Z)/20:3(11Z,14Z,17Z)/18:2(9Z,12Z)) (SMP0321160)

Organism: Mus musculus
Category: Metabolite Pathway / Metabolic

Summary:
Cardiolipin (CL) is an important component of the inner mitochondrial membrane where it constitutes about 20% of the total lipid composition. It is essential for the optimal function of numerous enzymes that are involved in mitochondrial energy metabolism (Wikipedia). Cardiolipin biosynthesis occurs mainly in the mitochondria, but there also exists an alternative synthesis route for CDP-diacylglycerol that takes place in the endoplasmic reticulum. This second route may supplement this pathway. All membrane-localized enzymes are coloured dark green in the image. First, dihydroxyacetone phosphate (or glycerone phosphate) from glycolysis is used by the cytosolic enzyme glycerol-3-phosphate dehydrogenase [NAD(+)] to synthesize sn-glycerol 3-phosphate. Second, the mitochondrial outer membrane enzyme glycerol-3-phosphate acyltransferase esterifies an acyl-group to the sn-1 position of sn-glycerol 3-phosphate to form 1-acyl-sn-glycerol 3-phosphate (lysophosphatidic acid or LPA). Third, the enzyme 1-acyl-sn-glycerol-3-phosphate acyltransferase converts LPA into phosphatidic acid (PA or 1,2-diacyl-sn-glycerol 3-phosphate) by esterifying an acyl-group to the sn-2 position of the glycerol backbone. PA is then transferred to the inner mitochondrial membrane to continue cardiolipin synthesis. Fourth, magnesium-dependent phosphatidate cytidylyltransferase catalyzes the conversion of PA into CDP-diacylglycerol. Fifth, CDP-diacylglycerol--glycerol-3-phosphate 3-phosphatidyltransferase synthesizes phosphatidylglycerophosphate (PGP). Sixth, phosphatidylglycerophosphatase and protein-tyrosine phosphatase dephosphorylates PGP to form phosphatidylglycerol (PG). Last, cardiolipin synthase catalyzes the synthesis of cardiolipin by transferring a phosphatidyl group from a second CDP-diacylglycerol to PG. It requires a divalent metal cation cofactor.

Proteins:
Glycerol-3-phosphate dehydrogenase [NAD(+)], cytoplasmic (Gpd1, P13707); Glycerol-3-phosphate dehydrogenase [NAD(+)], cytoplasmic (Gpd1, Q5DTS5); 1-Acyl-sn-glycerol-3-phosphate acyltransferase epsilon (Agpat5, Q9D1E8); 1-acyl-sn-glycerol-3-phosphate acyltransferase epsilon (Agpat5, Q8CGN6); Phosphatidate cytidylyltransferase 2 (Cds2, Q99L43); Phosphatidate cytidylyltransferase 2 (Cds2, Q6NSU1); CDP-diacylglycerol--glycerol-3-phosphate 3-phosphatidyltransferase, mitochondrial (Pgs1, Q8BHF7); CDP-diacylglycerol--glycerol-3-phosphate 3-phosphatidyltransferase, mitochondrial (Pgs1, Q8R4R7); Phosphatidylglycerophosphatase and protein-tyrosine phosphatase 1 (Ptpmt1, Q66GT5); Phosphatidylglycerophosphatase and protein-tyrosine phosphatase 1 (Ptpmt1, Q9D622); Glycerol-3-phosphate acyltransferase; Cardiolipin synthase

Genes in the diagram:
Gpam, Crls1

Metabolites:
Coenzyme A; Cytidine monophosphate; Cytidine triphosphate; Dihydroxyacetone phosphate; Eicosatrienoyl-CoA; Glycerol 3-phosphate; Hydrogen Ion; NAD; NADH; Oleoyl-CoA; PG(16:0/16:0); Phosphate; Pyrophosphate; Water

Reactions among these elements:
1. Dihydroxyacetone phosphate + NADH => Glycerol 3-phosphate + NAD; catalyst: Glycerol-3-phosphate dehydrogenase [NAD(+)], cytoplasmic (Gpd1)

References:
PMID 3027100, PMID 3755721, PMID 3015943, PMID 1721057, PMID 16682971, PMID 16141072